L_lactis_NZ9000 (DriesClose/Validation-PaRMMoSaHN): (5Z)-dodecenoate biosynthesis II
Organism: an organism or community that the file does not name
45 reactions and 6 genes.

- H+ + NADH + (2E)-Dodecenoyl-[acp] → NAD + Dodecanoyl-ACP in the cytosol. Dodecanoyl-[acyl-carrier protein]:malonyl-CoA C-acyltransferase(decarboxylating, oxoacyl- and enoyl-reducing) (EC 1.3.1.9), encoded by KDHFCO_02875 or KDHFCO_09475.
- H+ + Dodecanoyl-ACP + Malonyl-acyl-carrierprotein- → CO2 + 3-oxotetradecanoyl-acp + ACP in the cytosol. dodecanoyl-[acyl-carrier-protein]:malonyl-[acyl-carrier-protein] C-acyltransferase (decarboxylating) (EC 2.3.1.180), encoded by KDHFCO_09245 or KDHFCO_09265 or KDHFCO_09475.
- (R)-3-Hydroxybutanoyl-[acyl-carrier protein] → H2O + But-2-enoyl-[acyl-carrier protein] in the cytosol. (3R)-3-Hydroxybutanoyl-[acyl-carrier-protein] hydro-lyase (EC 4.2.1.59, 4.2.1.58, 4.2.1.60, 4.2.1.61), encoded by KDHFCO_02870 or KDHFCO_09235.
- H+ + NADH + But-2-enoyl-[acyl-carrier protein] → NAD + Butyryl-ACP in the cytosol. Butyryl-[acyl-carrier protein]:malonyl-CoA C-acyltransferase(decarboxylating, oxoacyl- and enoyl-reducing) (EC 1.3.1.9), encoded by KDHFCO_02875 or KDHFCO_09475.
- H+ + Butyryl-ACP + Malonyl-acyl-carrierprotein- → CO2 + 3-Oxohexanoyl-[acp] + ACP in the cytosol. butyryl-[acyl-carrier protein]:malonyl-[acyl-carrier-protein] C-acyltransferase (decarboxylating) (EC 2.3.1.180), encoded by KDHFCO_09245 or KDHFCO_09265 or KDHFCO_09475.
- (R)-3-Hydroxyacyl-[acyl-carrier protein] ⇌ H2O + But-2-enoyl-[acyl-carrier protein] in the cytosol. 3-hydroxyacyl-[acyl-carrier-protein] dehydratase (n-C4:0) (EC 4.2.1.59, 4.2.1.58, 4.2.1.60, 4.2.1.61), encoded by KDHFCO_02870 or KDHFCO_09235.
- D-3-Hydroxyhexanoyl-[acp] ⇌ H2O + (2E)-Hexenoyl-[acp] in the cytosol. (3R)-3-Hydroxybutanoyl-[acyl-carrier-protein] hydro-lyase (EC 4.2.1.59, 4.2.1.58, 4.2.1.60, 4.2.1.61), encoded by KDHFCO_02870 or KDHFCO_09235 or KDHFCO_09475.
- H+ + NADH + (2E)-Hexenoyl-[acp] → NAD + Hexanoyl-ACP in the cytosol. Hexanoyl-[acyl-carrier protein]:malonyl-CoA C-acyltransferase(decarboxylating, oxoacyl- and enoyl-reducing) (EC 1.3.1.9), encoded by KDHFCO_02875 or KDHFCO_09475.
- H+ + Hexanoyl-ACP + Malonyl-acyl-carrierprotein- → CO2 + 3-oxooctanoyl-acp + ACP in the cytosol. hexanoyl-[acyl-carrier protein]:malonyl-[acyl-carrier-protein] C-acyltransferase (decarboxylating) (EC 2.3.1.180), encoded by KDHFCO_09245 or KDHFCO_09265 or KDHFCO_09475.
- R-3-hydroxypalmitoyl-acyl-carrierprotein- ⇌ H2O + (2E)-Hexadecenoyl-[acp] in the cytosol. (3R)-3-Hydroxypalmitoyl-[acyl-carrier-protein] hydro-lyase (EC 4.2.1.59, 4.2.1.58, 4.2.1.60, 4.2.1.61), encoded by KDHFCO_02870 or KDHFCO_09235 or KDHFCO_09475.
- H+ + NADH + (2E)-Hexadecenoyl-[acp] → NAD + hexadecanoyl-acp in the cytosol. Hexadecanoyl-[acyl-carrier protein]:malonyl-CoA C-acyltransferase(decarboxylating, oxoacyl- and enoyl-reducing) (EC 1.3.1.9), encoded by KDHFCO_02875 or KDHFCO_09475.
- H+ + NADH + (2E)-Hexadecenoyl-[acp] → NAD + Palmitoyl-ACP in the cytosol. trans hexadecenoyl-[acp] reductase (EC 1.3.1.9), encoded by KDHFCO_02875.
- H+ + Malonyl-acyl-carrierprotein- + Palmitoyl-ACP → CO2 + ACP + 3-Oxooctadecanoyl-[acyl-carrier protein] in the cytosol. 3-oxoacyl-[acyl-carrier-protein] synthase (n-C18:0) (EC 2.3.1.179, 2.3.1.41), encoded by KDHFCO_09245.
- (R)-3-Hydroxydecanoyl-[acyl-carrier protein] ⇌ H2O + (2E)-Decenoyl-[acp] in the cytosol. (3R)-3-Hydroxybutanoyl-[acyl-carrier-protein] hydro-lyase (EC 4.2.1.59, 4.2.1.58, 4.2.1.60, 4.2.1.61), encoded by KDHFCO_02870 or KDHFCO_09235 or KDHFCO_09475.
- H+ + NADH + (2E)-Decenoyl-[acp] → NAD + Decanoyl-ACP in the cytosol. Decanoyl-[acyl-carrier protein]:malonyl-CoA C-acyltransferase(decarboxylating, oxoacyl- and enoyl-reducing) (EC 1.3.1.9), encoded by KDHFCO_02875 or KDHFCO_09475.
- H+ + Decanoyl-ACP + Malonyl-acyl-carrierprotein- → CO2 + 3-oxododecanoyl-acp + ACP in the cytosol. Decanoyl-[acyl-carrier protein]:malonyl-[acyl-carrier-protein] C-acyltransferase (decarboxylating) (EC 2.3.1.180), encoded by KDHFCO_09245 or KDHFCO_09265 or KDHFCO_09475.
- (R)-3-Hydroxyoctanoyl-[acyl-carrier protein] → H2O + (2E)-Octenoyl-[acp] in the cytosol. (3R)-3-Hydroxybutanoyl-[acyl-carrier-protein] hydro-lyase (EC 4.2.1.59, 4.2.1.58, 4.2.1.60, 4.2.1.61), encoded by KDHFCO_02870 or KDHFCO_09235 or KDHFCO_09475.
- H+ + NADH + (2E)-Octenoyl-[acp] → NAD + Octanoyl-ACP in the cytosol. Octanoyl-[acyl-carrier protein]:malonyl-CoA C-acyltransferase(decarboxylating, oxoacyl- and enoyl-reducing) (EC 1.3.1.9), encoded by KDHFCO_02875 or KDHFCO_09475.
- H+ + Octanoyl-ACP + Malonyl-acyl-carrierprotein- → CO2 + 3-oxodecanoyl-acp + ACP in the cytosol. Octanoyl-[acyl-carrier protein]:malonyl-[acyl-carrier-protein] C-acyltransferase (decarboxylating) (EC 2.3.1.180), encoded by KDHFCO_09245 or KDHFCO_09265 or KDHFCO_09475.
- HMA ⇌ H2O + (2E)-Tetradecenoyl-[acp] in the cytosol. (3R)-3-Hydroxypalmitoyl-[acyl-carrier-protein] hydro-lyase (EC 4.2.1.59, 4.2.1.58, 4.2.1.60, 4.2.1.61), encoded by KDHFCO_02870 or KDHFCO_09235 or KDHFCO_09475.
- H+ + NADH + (2E)-Tetradecenoyl-[acp] → NAD + Myristoyl-ACP in the cytosol. Tetradecanoyl-[acyl-carrier protein]:malonyl-CoA C-acyltransferase(decarboxylating, oxoacyl- and enoyl-reducing) (EC 1.3.1.9), encoded by KDHFCO_02875 or KDHFCO_09475.
- H+ + Myristoyl-ACP + Malonyl-acyl-carrierprotein- → CO2 + 3-oxohexadecanoyl-acp + ACP in the cytosol. Tetradecanoyl-[acyl-carrier protein]:malonyl-[acyl-carrier-protein] C-acyltransferase (decarboxylating) (EC 2.3.1.180), encoded by KDHFCO_09245 or KDHFCO_09265 or KDHFCO_09475.
- H+ + NADH + trans-2,3-Dehydroacyl-[acyl-carrier protein] → NAD + Acyl-[acyl-carrier protein] in the cytosol. acyl-[acyl-carrier-protein]:NAD+ oxidoreductase (EC 1.3.1.9), encoded by KDHFCO_02875.
- R-3-hydroxypalmitoyl-acyl-carrierprotein- ⇌ H2O + 2-Hexadecenoyl-[acyl-carrier protein] in the cytosol. (3R)-3-Hydroxypalmitoyl-[acyl-carrier protein] hydro-lyase (EC 4.2.1.59, 4.2.1.58, 4.2.1.60, 4.2.1.61), encoded by KDHFCO_02870 or KDHFCO_09235.
- H+ + NADH + (2E)-Octadecenoyl-[acp] → NAD + Stearoyl-[acyl-carrier protein] in the cytosol. rxn07579 (EC 1.3.1.9), encoded by KDHFCO_02875.
- (R)-3-hydroxy-cis-dodec-5-enoyl-[acyl-carrier protein] → H2O + trans-3-cis-5-dodecenoyl-[acyl-carrier protein] in the cytosol. 3-hydroxyacyl-[acyl-carrier-protein] dehydratase (n-C12:1) (EC 4.2.1.59, 4.2.1.58, 4.2.1.60, 4.2.1.61), encoded by KDHFCO_02870 or KDHFCO_09235.
- H+ + NADH + trans-3-cis-5-dodecenoyl-[acyl-carrier protein] ⇌ NAD + cis-dodec-5-enoyl-[acyl-carrier protein] in the cytosol. enoyl-[acyl-carrier-protein] reductase (NADH) (n-C12:1) (EC 1.3.1.9), encoded by KDHFCO_02875.
- H+ + Malonyl-acyl-carrierprotein- + cis-dodec-5-enoyl-[acyl-carrier protein] → CO2 + ACP + 3-oxo-cis-myristol-7-eoyl-[acyl-carrier protein] in the cytosol. 3-oxoacyl-[acyl-carrier-protein] synthase (n-C14:1) (EC 2.3.1.179, 2.3.1.41), encoded by KDHFCO_09245.
- (R)-3-hydroxy-cis-myristol-7-eoyl-[acyl-carrier protein] → H2O + trans-3-cis-7-myristoleoyl-[acyl-carrier protein] in the cytosol. 3-hydroxyacyl-[acyl-carrier-protein] dehydratase (n-C14:1) (EC 4.2.1.59, 4.2.1.58, 4.2.1.60, 4.2.1.61), encoded by KDHFCO_02870 or KDHFCO_09235.
- H+ + NADH + trans-3-cis-7-myristoleoyl-[acyl-carrier protein] ⇌ NAD + Tetradecenoyl-ACP in the cytosol. enoyl-[acyl-carrier-protein] reductase (NADH) (n-C14:1) (EC 1.3.1.9), encoded by KDHFCO_02875.
- H+ + Malonyl-acyl-carrierprotein- + Tetradecenoyl-ACP → CO2 + ACP + 3-oxo-cis-palm-9-eoyl-[acyl-carrier protein] in the cytosol. 3-oxoacyl-[acyl-carrier-protein] synthase (n-C16:1) (EC 2.3.1.179, 2.3.1.41), encoded by KDHFCO_09245.
- (R)-3-hydroxy-cis-palm-9-eoyl-[acyl-carrier protein] → H2O + trans-3-cis-9-palmitoleoyl-[acyl-carrier protein] in the cytosol. 3-hydroxyacyl-[acyl-carrier-protein] dehydratase (n-C16:1) (EC 4.2.1.59, 4.2.1.58, 4.2.1.60, 4.2.1.61), encoded by KDHFCO_02870 or KDHFCO_09235.
- H+ + NADH + trans-3-cis-9-palmitoleoyl-[acyl-carrier protein] ⇌ NAD + Hexadecenoyl-ACP in the cytosol. enoyl-[acyl-carrier-protein] reductase (NADH) (n-C16:1) (EC 1.3.1.9), encoded by KDHFCO_02875.
- H+ + Malonyl-acyl-carrierprotein- + Hexadecenoyl-ACP → CO2 + ACP + 3-oxo-cis-vacc-11-enoyl-[acyl-carrier protein] in the cytosol. 3-oxoacyl-[acyl-carrier-protein] synthase (n-C18:1) (EC 2.3.1.179, 2.3.1.41), encoded by KDHFCO_09245.
- R-3-Hydroxyoctadecanoyl-acyl-carrierprotein- → H2O + trans-octadec-2-enoyl-[acyl-carrier protein] in the cytosol. 3-hydroxyacyl-[acyl-carrier-protein] dehydratase (n-C18:0) (EC 4.2.1.59, 4.2.1.58, 4.2.1.60, 4.2.1.61), encoded by KDHFCO_02870 or KDHFCO_09235.
- (R)-3-hydroxy-cis-vacc-11-enoyl-[acyl-carrier protein] → H2O + trans-3-cis-11-vacceoyl-[acyl-carrier protein] in the cytosol. 3-hydroxyacyl-[acyl-carrier-protein] dehydratase (n-C18:1) (EC 4.2.1.59, 4.2.1.58, 4.2.1.60, 4.2.1.61), encoded by KDHFCO_02870 or KDHFCO_09235.
- H+ + NADH + trans-3-cis-11-vacceoyl-[acyl-carrier protein] ⇌ NAD + Octadecenoyl-ACP in the cytosol. enoyl-[acyl-carrier-protein] reductase (NADH) (n-C18:1) (EC 1.3.1.9), encoded by KDHFCO_02875.
- H+ + Malonyl-acyl-carrierprotein- + cis-dec-3-enoyl-[acyl-carrier protein] → CO2 + ACP + 3-oxo-cis-dodec-5-enoyl-[acyl-carrier protein] in the cytosol. 3-oxoacyl-[acyl-carrier-protein] synthase (n-C12:1) (EC 2.3.1.179, 2.3.1.41), encoded by KDHFCO_09245.
- 12 H+ + 8 NADPH + 4 Malonyl-acyl-carrierprotein- + Iso-C6:0 ACP → 4 H2O + 4 CO2 + 8 NADP + 4 ACP + Iso-C14:0 ACP in the cytosol. b-ketoacyl synthetase (Iso-C14:0) (EC 2.3.1.179, 2.3.1.41), encoded by KDHFCO_09245.
- 12 H+ + 8 NADPH + 4 Malonyl-acyl-carrierprotein- + Iso-C7:0 ACP → 4 H2O + 4 CO2 + 8 NADP + 4 ACP + iso-C15:0 ACP in the cytosol. b-ketoacyl synthetase (Iso-C15:0) (EC 2.3.1.179, 2.3.1.41), encoded by KDHFCO_09245.
- 15 H+ + 10 NADPH + 5 Malonyl-acyl-carrierprotein- + Fatty Acid (n-C5:0 ACP) → 5 H2O + 5 CO2 + 10 NADP + 5 ACP + pentadecanoyl-ACP (n-C15:0ACP) in the cytosol. b-ketoacyl synthetase (C15:0) (EC 2.3.1.179, 2.3.1.41), encoded by KDHFCO_09245.
- 15 H+ + 10 NADPH + 5 Malonyl-acyl-carrierprotein- + Iso-C6:0 ACP → 5 H2O + 5 CO2 + 10 NADP + 5 ACP + Iso-C16:0 ACP in the cytosol. b-ketoacyl synthetase (Iso-C16:0) (EC 2.3.1.179, 2.3.1.41), encoded by KDHFCO_09245.
- 18 H+ + 12 NADPH + 6 Malonyl-acyl-carrierprotein- + Fatty Acid (n-C5:0 ACP) → 6 H2O + 6 CO2 + 12 NADP + 6 ACP + heptadecanoyl-ACP (n-C17:0ACP) in the cytosol. b-ketoacyl synthetase (C17:0) (EC 2.3.1.179, 2.3.1.41), encoded by KDHFCO_09245.
- H+ + Malonyl-acyl-carrierprotein- → CO2 + Acetyl-ACP in the cytosol. MALONYL-ACPDECARBOX-RXN (EC 2.3.1.179, 2.3.1.41), encoded by KDHFCO_09245.
- H+ + Malonyl-acyl-carrierprotein- + Acetyl-ACP → CO2 + Acetoacetyl-ACP + ACP in the cytosol. Acyl-[acyl-carrier-protein]:malonyl-[acyl-carrier-protein] C-acyltransferase (decarboxylating) (EC 2.3.1.180), encoded by KDHFCO_09245 or KDHFCO_09265 or KDHFCO_09475.